One subsystem of SRR9220524.asm1 (Gibbons-Lab/2021_microbiome_course_data), a genome-scale metabolic model of an organism or community that the file does not name: 7 reactions and 4 genes.
The model file names no subsystems; reactions are grouped by the subsystem or pathway that their identifiers have in BiGG, VMH, KEGG or MetaCyc, so a group may be only a fragment of its pathway.

- CoA + R Mevalonate + 2 NADP+ <-> 2 H+ + Hydroxymethylglutaryl CoA + 2 NADPH in the cytosol. Hydroxymethylglutaryl CoA reductase (EC 1.1.1.34), encoded by k141_9_48.
- ATP + R Mevalonate -> R 5 Phosphomevalonate + ADP + H+ in the cytosol. Mevalonate kinase  atp (EC 2.7.1.36), encoded by k141_29_71.
- R 5 Phosphomevalonate + ATP -> R 5 Diphosphomevalonate + ADP in the cytosol. Phosphomevalonate kinase (EC 2.7.4.2), encoded by k141_29_73.
- R 5 Diphosphomevalonate + ATP -> ADP + CO2 + Isopentenyl diphosphate + Phosphate in the cytosol. Diphosphomevalonate decarboxylase (EC 4.1.1.33), encoded by k141_29_72.
- CTP + R Mevalonate -> R 5 Phosphomevalonate + CDP + H+ in the cytosol. Mevalonate kinase  ctp (EC 2.7.1.36), encoded by k141_29_71.
- GTP + R Mevalonate -> R 5 Phosphomevalonate + GDP + H+ in the cytosol. Mevalonate kinase  gtp (EC 2.7.1.36), encoded by k141_29_71.
- R Mevalonate + UTP -> R 5 Phosphomevalonate + H+ + UDP in the cytosol. Mevalonate kinase  utp (EC 2.7.1.36), encoded by k141_29_71.

Subsystem: Sterol Biosynthesis